Cardiolipin Biosynthesis CL(15:1(11Z)/16:0/16:0/25:1(9Z)) (PW012025)

Organism: Saccharomyces cerevisiae S288C
Source: YMDB

Proteins:
Probable 1-acyl-sn-glycerol-3-phosphate acyltransferase (SLC1, YDL052C, P33333); Glycerol-3-phosphate O-acyltransferase 1 (GPT1, YBL011W, P32784); Glycerol-3-phosphate O-acyltransferase 2 (GPT2, YKR067W, P36148); Lysophospholipid acyltransferase (ALE1, YOR175C, Q08548); CDP-diacylglycerol--glycerol-3-phosphate 3-phosphatidyltransferase (PGS1, YCL004W, P25578); Phosphatidate cytidylyltransferase (CDS1, YBR029C, P38221); Cardiolipin synthase (CRD1, YDL142C, Q07560); Lipase 5 (TGL5, YOR081C, Q12043); Lipase 4 (TGL4, YKR089C, P36165); Phosphatidylglycerophosphatase GEP4, mitochondrial (GEP4, YHR100C, P38812); Taz1p (N1NWI7); Cld1p (N1P9W4); Mitochondrial distribution and morphology protein 35 (MDM35, YKL053C-A, O60200); Mitochondrial distribution and morphology protein 10 (MDM10, YAL010C, P18409); Maintenance of mitochondrial morphology protein 1 (MMM1, YLL006W, P41800); Mitochondrial distribution and morphology protein 34 (MDM34, YGL219C, P53083); Phosphatidate cytidylyltransferase, mitochondrial (TAM41, YGR046W, P53230); Protein UPS1, mitochondrial (UPS1, YLR193C, Q05776); Lysophosphatidic acid:oleoyl-CoA acyltransferase 1 (LOA1, YPR139C, Q06508); Mitochondrial distribution and morphology protein 12 (MDM12, YOL009C, Q92328)

Metabolites:
Coenzyme A; Glycerol 3-phosphate; Pyrophosphate; LPA(16:0/0:0); Cytidine triphosphate; Palmityl-CoA; Dihydroxyacetone phosphate; Cytidine monophosphate; NADPH; NADP; hexadec-2-enoyl-CoA; palmitoyl-CoA; hydron; water; phosphate; PA(16:0/16:1(9Z)); CL(15:1(11Z)/16:0/16:0/25:1(9Z)); 1-MLCL(0:0/16:0/16:0/16:0); 2-MLCL(16:0/16:0/16:0/0:0); CDP-DG(15:1(11Z)/16:0); CDP-DG(16:0/25:1(9Z)); PA(15:1(11Z)/16:0); PGP(15:1(11Z)/16:0); PG(15:1(11Z)/16:0); Glycerone phosphate

Reactions of these enzymes among the pathway's metabolites:
1. PA(15:1(11Z)/16:0) + Hydrogen Ion + Cytidine triphosphate => Pyrophosphate + CDP-DG(15:1(11Z)/16:0); enzyme: Phosphatidate cytidylyltransferase (CDS1), Phosphatidate cytidylyltransferase, mitochondrial (TAM41)
2. CDP-DG(15:1(11Z)/16:0) + Glycerol 3-phosphate => PGP(15:1(11Z)/16:0) + Hydrogen Ion + Cytidine monophosphate; enzyme: CDP-diacylglycerol--glycerol-3-phosphate 3-phosphatidyltransferase (PGS1)
3. PGP(15:1(11Z)/16:0) + Water => Phosphate + PG(15:1(11Z)/16:0); enzyme: Phosphatidylglycerophosphatase GEP4, mitochondrial (GEP4)
4. PG(15:1(11Z)/16:0) + CDP-DG(16:0/25:1(9Z)) => Cytidine monophosphate + Hydrogen Ion + CL(15:1(11Z)/16:0/16:0/25:1(9Z)); enzyme: Cardiolipin synthase (CRD1)
5. CL(15:1(11Z)/16:0/16:0/25:1(9Z)) => 1-MLCL(0:0/16:0/16:0/16:0); enzyme: Cld1p (N1P9W4)
6. 2-MLCL(16:0/16:0/16:0/0:0) => CL(15:1(11Z)/16:0/16:0/25:1(9Z)); enzyme: Taz1p (N1NWI7)